# Cardiolipin Biosynthesis CL(18:1(11Z)/20:1(11Z)/20:1(11Z)/22:0) (SMP0099683, PW100706)

Organism: Drosophila melanogaster
Category: Metabolite Pathway / Metabolic

## Summary
Cardiolipin (CL) is an important component of the inner mitochondrial membrane where it constitutes about 20% of the total lipid composition. It is essential for the optimal function of numerous enzymes that are involved in mitochondrial energy metabolism (Wikipedia). Cardiolipin biosynthesis occurs mainly in the mitochondria, but there also exists an alternative synthesis route for CDP-diacylglycerol that takes place in the endoplasmic reticulum. This second route may supplement this pathway. All membrane-localized enzymes are coloured dark green in the image. First, dihydroxyacetone phosphate (or glycerone phosphate) from glycolysis is used by the cytosolic enzyme glycerol-3-phosphate dehydrogenase [NAD(+)] to synthesize sn-glycerol 3-phosphate. Second, the mitochondrial outer membrane enzyme glycerol-3-phosphate acyltransferase esterifies an acyl-group to the sn-1 position of sn-glycerol 3-phosphate to form 1-acyl-sn-glycerol 3-phosphate (lysophosphatidic acid or LPA). Third, the enzyme 1-acyl-sn-glycerol-3-phosphate acyltransferase converts LPA into phosphatidic acid (PA or 1,2-diacyl-sn-glycerol 3-phosphate) by esterifying an acyl-group to the sn-2 position of the glycerol backbone. PA is then transferred to the inner mitochondrial membrane to continue cardiolipin synthesis. Fourth, magnesium-dependent phosphatidate cytidylyltransferase catalyzes the conversion of PA into CDP-diacylglycerol. Fifth, CDP-diacylglycerol--glycerol-3-phosphate 3-phosphatidyltransferase synthesizes phosphatidylglycerophosphate (PGP). Sixth, phosphatidylglycerophosphatase and protein-tyrosine phosphatase dephosphorylates PGP to form phosphatidylglycerol (PG). Last, cardiolipin synthase catalyzes the synthesis of cardiolipin by transferring a phosphatidyl group from a second CDP-diacylglycerol to PG. It requires a divalent metal cation cofactor.

## Reactions and transport
1. NADH + Dihydroxyacetone phosphate + Hydrogen Ion => NAD + Glycerol 3-phosphate; enzyme: Glycerol-3-phosphate dehydrogenase [NAD(+)], cytoplasmic (Gpdh)
2. Glycerol 3-phosphate + cis-Vaccenoyl-CoA => Coenzyme A + LPA(18:1(11Z)/0:0); enzyme: BcDNA.GH07066 (mino)
3. Gondoyl-CoA + LPA(18:1(11Z)/0:0) => Coenzyme A + PA(18:1(11Z)/20:1(11Z)); enzyme: 1-acyl-sn-glycerol-3-phosphate acyltransferase (Agpat1)
4. Transport: PA(18:1(11Z)/20:1(11Z)) [Mitochondrial Outer Membrane] => PA(18:1(11Z)/20:1(11Z)) [Mitochondrial Inner Membrane]
5. Cytidine triphosphate + PA(18:1(11Z)/20:1(11Z)) => Pyrophosphate + CDP-DG(18:1(11Z)/20:1(11Z)); enzyme: Phosphatidate cytidylyltransferase (CdsA-RA); EC 2.7.7.41
6. CDP-DG(18:1(11Z)/20:1(11Z)) + Glycerol 3-phosphate => Cytidine monophosphate + PGP(18:1(11Z)/20:1(11Z)); enzyme: CDP-diacylglycerol--glycerol-3-phosphate 3-phosphatidyltransferase (PL D); EC 2.7.8.5
7. Water + PGP(18:1(11Z)/20:1(11Z)) => PG(18:1(11Z)/20:1(11Z)) + Phosphate; enzyme: Phosphatidylglycerophosphatase and protein-tyrosine phosphatase 1 (PTPMT1)
8. PG(18:1(11Z)/20:1(11Z)) + CDP-DG(20:1(11Z)/22:0) => Cytidine monophosphate + CL(18:1(11Z)/20:1(11Z)/20:1(11Z)/22:0); enzyme: Probable cardiolipin synthase (CMP-forming) (CLS)

## Linked pathways
Glycolysis via Dihydroxyacetone phosphate

## Proteins
Phosphatidate cytidylyltransferase (CdsA-RA, B6IDT4); BcDNA.GH07066 (mino, Q9Y137); 1-acyl-sn-glycerol-3-phosphate acyltransferase (Agpat1, Q9VYJ4); Glycerol-3-phosphate dehydrogenase [NAD(+)], cytoplasmic (Gpdh, Q9VML0); CDP-diacylglycerol--glycerol-3-phosphate 3-phosphatidyltransferase (PL D, Q9VE36); Phosphatidylglycerophosphatase and protein-tyrosine phosphatase 1 (PTPMT1, Q9VCI6); Probable cardiolipin synthase (CMP-forming) (CLS, Q9VBN4)

## Metabolites
CDP-DG(18:1(11Z)/20:1(11Z)); CDP-DG(20:1(11Z)/22:0); CL(18:1(11Z)/20:1(11Z)/20:1(11Z)/22:0); Coenzyme A; Cytidine monophosphate; Cytidine triphosphate; Dihydroxyacetone phosphate; Glycerol 3-phosphate; Gondoyl-CoA; Hydrogen Ion; LPA(18:1(11Z)/0:0); NAD; NADH; PA(18:1(11Z)/20:1(11Z)); PG(18:1(11Z)/20:1(11Z)); PGP(18:1(11Z)/20:1(11Z)); Phosphate; Pyrophosphate; Water; cis-Vaccenoyl-CoA

## References
PMID 21676256, PMID 22409430, PMID 21985965, PMID 10731132, PMID 12537568, PMID 12537572